SRR22360836_bin.7 (ParkinsonLab/Chicken_microbiome): UDP-N-acetylmuramoyl-pentapeptide biosynthesis II (lysine-containing)
Organism: an organism or community that the file does not name
6 reactions and 5 genes.

- Phosphoenolpyruvate + UDP-N-acetylglucosamine => Phosphate + UDP-N-acetylglucosamine enolpyruvate in the cytosol. Phosphoenolpyruvate:UDP-N-acetyl-D-glucosamine 1-carboxyvinyl-transferase (EC 2.5.1.7), encoded by k141_104362_3454_2216. KEGG R00660; MetaNetX MNXR105032.
- H+ + NADH + UDP-N-acetylglucosamine enolpyruvate => NAD + UDP-MurNAc in the cytosol. UDP-N-acetylmuramate:NADP+ oxidoreductase (EC 1.3.1.98, 1.1.1.158), encoded by k141_46689_5652_6527. MetaNetX MNXR108012.
- ATP + L-Alanine + UDP-MurNAc => Phosphate + ADP + H+ + UDP-N-acetylmuramoyl-L-alanine in the cytosol. UDP-N-acetylmuramate:L-alanine ligase (ADP-forming) (EC 6.3.2.8), encoded by k141_116761_2290_944 or k141_118219_12130_13485. MetaNetX MNXR105039.
- H+ + NADPH + UDP-N-acetylglucosamine enolpyruvate => NADP + UDP-MurNAc in the cytosol. UDP-N-acetylmuramate:NADP+ oxidoreductase (EC 1.3.1.98, 1.1.1.158), encoded by k141_46689_5652_6527. MetaNetX MNXR105041.
- ATP + Ala-Ala + UDP-N-acetylmuramoyl-L-alanyl-D-glutamyl-L-lysine => Phosphate + ADP + H+ + UDP-N-acetylmuramoyl-L-alanyl-D-glutamyl-L-lysyl-D-alanyl-D-alanine in the cytosol. UDP-N-acetylmuramoyl-L-alanyl-D-glutamyl-L-lysine:alanyl-D-alanine ligase (ADP-forming) (EC 6.3.2.10), encoded by k141_9489_3576_2296.
- ATP + Ala-Ala + UDP-N-acetylmuramoyl-L-alanyl-D-gamma-glutamyl-meso-2-6-diaminopimelate => Phosphate + ADP + H+ + UDP-N-acetylmuramoyl-L-alanyl-D-glutamyl-6-carboxy-L-lysyl-D-alanyl- D-alanine in the cytosol. UDP-N-acetylmuramoyl-L-alanyl-D-glutamyl-meso-2,6-diaminoheptanedioate:D-alanyl-D-alanine ligase(ADP-forming) (EC 6.3.2.10), encoded by k141_9489_3576_2296. KEGG R04617; MetaNetX MNXR109004.

Genes: k141_104362_3454_2216, k141_46689_5652_6527, k141_116761_2290_944, k141_118219_12130_13485, k141_9489_3576_2296